# Nucleotide excision repair - Xanthomonas sp. CFBP 8445
KEGG pathway xab03420
Organism: Xanthomonas sp. CFBP 8445 (Prokaryotes > Bacteria > other Gammaproteobacteria > Xanthomonas)
The steps and any description are KEGG's general ones. This genome's genes are matched to them by orthology.
Only part of this genome's gene assignments is listed here.
Class: Genetic Information Processing > Replication and repair

Genes:
ligA (NUG21_09155): DNA ligase (NAD+) [K01972; EC 6.5.1.2]
polA (NUG21_20280): DNA polymerase I [K02335; EC 2.7.7.7]
uvrB (NUG21_08010): excinuclease ABC subunit B [K03702]
